Flavobacterium_johnsonia_johnsoniae_UW101_SEED_model (yw595/SEED): TCA Cycle
Organism: Flavobacterium johnsoniae UW101
15 reactions and 18 genes.

1. (S)-malate:NAD+ oxidoreductase (rxn00248), EC 1.1.1.299, 1.1.1.37
   NAD + L-Malate <=> NADH + Oxaloacetate + H+  (cytosol)
   Genes: peg.2245

2. Citrate oxaloacetate-lyase ((pro-3S)-CH2COO- -> acetyl-CoA) (rxn00256), EC 2.3.3.3
   H2O + Acetyl-CoA + Oxaloacetate => CoA + H+ + Citrate  (cytosol)
   Genes: peg.365

3. citrate hydro-lyase (rxn00973), EC 4.2.1.3
   Citrate <=> Isocitrate  (cytosol)
   Genes: peg.1945 and peg.1946

4. Isocitrate:NADP+ oxidoreductase (decarboxylating) (rxn01387), EC 1.1.1.42
   NADP + Isocitrate <=> NADPH + H+ + Oxalosuccinate  (cytosol)
   Genes: peg.2171

5. Oxalosuccinate:NADP+ oxidoreductase (decarboxylating) (rxn00199), EC 1.1.1.42
   H+ + Oxalosuccinate => CO2 + 2-Oxoglutarate  (cytosol)
   Genes: peg.2171

6. 2-Oxoglutarate:Thiamin diphosphate 2-oxidoreductase(decarboxylating (rxn00441), EC 1.2.4.2
   2-Oxoglutarate + TPP + H+ => CO2 + 3-Carboxy-1-hydroxypropyl-ThPP  (cytosol)
   Genes: peg.1250

7. 3-Carboxy-1-hydroxypropyl-ThPP:lipoamde (rxn02376), EC 1.2.4.2
   Lipoamide + 3-Carboxy-1-hydroxypropyl-ThPP <=> TPP + S-Succinyldihydrolipoamide  (cytosol)
   Genes: peg.1250

8. succinyl-CoA:enzyme N6-(dihydrolipoyl)lysine S-succinyltransferase (rxn01872), EC 2.3.1.61
   Succinyl-CoA + Dihydrolipoamide <=> CoA + S-Succinyldihydrolipoamide  (cytosol)
   Genes: peg.1249

9. isocitrate hydro-lyase (rxn01388), EC 4.2.1.3
   Isocitrate <=> H2O + cis-Aconitate  (cytosol)
   Genes: peg.1945 and peg.1946

10. citrate hydro-lyase (rxn00974), EC 4.2.1.3
   Citrate <=> H2O + cis-Aconitate  (cytosol)
   Genes: peg.1945 and peg.1946

11. (S)-Malate:(acceptor) oxidoreductase (rxn00935), EC 1.1.99.16
   FAD + L-Malate <=> Oxaloacetate + FADH2  (cytosol)
   Genes: peg.2518

12. (S)-Malate hydro-lyase (rxn00799), EC 4.2.1.2
   L-Malate <=> H2O + Fumarate  (cytosol)
   Genes: (peg.4747) or (peg.877)

13. Succinate:(acceptor) oxidoreductase (rxn00288), EC 1.3.99.1
   FAD + Succinate <=> Fumarate + FADH2  (cytosol)
   Genes: (peg.3303 and peg.3304) or (peg.672 and peg.673)

14. Succinate:CoA ligase (ADP-forming) (rxn00285), EC 6.2.1.5
   ATP + CoA + Succinate <=> ADP + Phosphate + Succinyl-CoA  (cytosol)
   Genes: peg.2152 and peg.2881

15. Dihydrolipoamide:NAD+ oxidoreductase (rxn01241), EC 1.8.1.4
   NAD + Dihydrolipoamide <=> NADH + H+ + Lipoamide  (cytosol)
   Genes: (peg.2123) or (peg.4637)

Genes: peg.2171, peg.1945, peg.1946, peg.2245, peg.4747, peg.877, peg.365, peg.2152, peg.2881, peg.2123, peg.4637, peg.3303, peg.3304, peg.672, peg.673, peg.2518, peg.1249, peg.1250